streptorubin B biosynthesis in an organism or community that the file does not name
Subsystem of bsubtilis (hollowjellyfish0405/GEM-Analysis-gapseq-AlphaGEM-Zebrafish), a genome-scale metabolic model of an organism or community that the file does not name. It holds 58 reactions and 22 genes.

- H+ + NADH + (2E)-Dodecenoyl-[acp] -> NAD + Dodecanoyl-ACP in the cytosol. Dodecanoyl-[acyl-carrier protein]:malonyl-CoA C-acyltransferase(decarboxylating, oxoacyl- and enoyl-reducing) (EC 2.3.1.86), encoded by sp_O07610_O07610 or sp_O31826_O31826 or sp_P23971_P23971 or sp_P94547_P94547 or sp_P96575_P96575 or sp_P54616_P54616. KEGG R04724; MetaNetX MNXR109080.
- H+ + Dodecanoyl-ACP + Malonyl-acyl-carrierprotein- -> CO2 + 3-oxotetradecanoyl-acp + ACP in the cytosol. dodecanoyl-[acyl-carrier-protein]:malonyl-[acyl-carrier-protein] C-acyltransferase (decarboxylating) (EC 2.3.1.180), encoded by sp_O07610_O07610 or sp_O31826_O31826 or sp_P23971_P23971 or sp_P94547_P94547 or sp_P96575_P96575 or sp_O07600_O07600 or sp_O34340_O34340 or sp_O34746_O34746. KEGG R04726; MetaNetX MNXR109082.
- NADP + HMA <-> H+ + NADPH + 3-oxotetradecanoyl-acp in the cytosol. (3R)-3-Hydroxytetradecanoyl-[acyl-carrier-protein]:NADP+ oxidoreductase (EC 2.3.1.86), encoded by sp_O07610_O07610 or sp_O31826_O31826 or sp_P23971_P23971 or sp_P94547_P94547 or sp_P96575_P96575 or sp_P51831_P51831. KEGG R04566; MetaNetX MNXR94944.
- Acetyl-CoA + ACP <-> CoA + Acetyl-ACP in the cytosol. acetyl-CoA:[acyl-carrier-protein] S-acetyltransferase (EC 2.3.1.38), encoded by ((sp_O07610_O07610 or sp_O31826_O31826 or sp_P23971_P23971 or sp_P94547_P94547 or sp_P96575_P96575) and (sp_O31782_O31782 or sp_O31827_O31827 or sp_P40806_P40806 or sp_Q08787_Q08787) and (sp_P27206_P27206 or sp_P39845_P39845 or sp_P39846_P39846 or sp_P39847_P39847 or sp_P45745_P45745 or sp_P94459_P94459 or sp_Q04747_Q04747)) or sp_O07600_O07600 or sp_O34746_O34746. KEGG R01624; MetaNetX MNXR95376.
- H+ + Malonyl-acyl-carrierprotein- + Acetyl-ACP -> CO2 + Acetoacetyl-ACP + ACP in the cytosol. Acyl-[acyl-carrier-protein]:malonyl-[acyl-carrier-protein] C-acyltransferase (decarboxylating) (EC 2.3.1.180), encoded by sp_O07610_O07610 or sp_O31826_O31826 or sp_P23971_P23971 or sp_P94547_P94547 or sp_P96575_P96575 or sp_O07600_O07600 or sp_O34340_O34340 or sp_O34746_O34746. KEGG R04355; MetaNetX MNXR100912.
- NADP + (R)-3-Hydroxybutanoyl-[acyl-carrier protein] <-> H+ + NADPH + Acetoacetyl-ACP in the cytosol. (3R)-3-Hydroxybutanoyl-[acyl-carrier protein]:NADP+ oxidoreductase (EC 2.3.1.86), encoded by sp_O07610_O07610 or sp_O31826_O31826 or sp_P23971_P23971 or sp_P94547_P94547 or sp_P96575_P96575 or sp_P51831_P51831. KEGG R04533; MetaNetX MNXR94951.
- (R)-3-Hydroxybutanoyl-[acyl-carrier protein] -> H2O + But-2-enoyl-[acyl-carrier protein] in the cytosol. (3R)-3-Hydroxybutanoyl-[acyl-carrier-protein] hydro-lyase (EC 4.2.1.59, 4.2.1.58, 4.2.1.60, 4.2.1.61), encoded by sp_P94584_P94584. KEGG R04428; MetaNetX MNXR94886.
- H+ + NADH + But-2-enoyl-[acyl-carrier protein] -> NAD + Butyryl-ACP in the cytosol. Butyryl-[acyl-carrier protein]:malonyl-CoA C-acyltransferase(decarboxylating, oxoacyl- and enoyl-reducing) (EC 2.3.1.86), encoded by sp_O07610_O07610 or sp_O31826_O31826 or sp_P23971_P23971 or sp_P94547_P94547 or sp_P96575_P96575 or sp_P54616_P54616. KEGG R04429; MetaNetX MNXR108883.
- H+ + Butyryl-ACP + Malonyl-acyl-carrierprotein- -> CO2 + 3-Oxohexanoyl-[acp] + ACP in the cytosol. butyryl-[acyl-carrier protein]:malonyl-[acyl-carrier-protein] C-acyltransferase (decarboxylating) (EC 2.3.1.180), encoded by sp_O07610_O07610 or sp_O31826_O31826 or sp_P23971_P23971 or sp_P94547_P94547 or sp_P96575_P96575 or sp_O07600_O07600 or sp_O34340_O34340 or sp_O34746_O34746. KEGG R04952; MetaNetX MNXR109245.
- NADP + D-3-Hydroxyhexanoyl-[acp] <-> H+ + NADPH + 3-Oxohexanoyl-[acp] in the cytosol. (3R)-3-Hydroxyhexanoyl-[acyl-carrier-protein]:NADP+ oxidoreductase (EC 2.3.1.86), encoded by sp_O07610_O07610 or sp_O31826_O31826 or sp_P23971_P23971 or sp_P94547_P94547 or sp_P96575_P96575 or sp_P51831_P51831. KEGG R04953; MetaNetX MNXR94952.
- (R)-3-Hydroxyacyl-[acyl-carrier protein] <-> H2O + But-2-enoyl-[acyl-carrier protein] in the cytosol. 3-hydroxyacyl-[acyl-carrier-protein] dehydratase (n-C4:0) (EC 4.2.1.59, 4.2.1.58, 4.2.1.60, 4.2.1.61), encoded by sp_P94584_P94584.
- D-3-Hydroxyhexanoyl-[acp] <-> H2O + (2E)-Hexenoyl-[acp] in the cytosol. (3R)-3-Hydroxybutanoyl-[acyl-carrier-protein] hydro-lyase (EC 2.3.1.86), encoded by sp_O07610_O07610 or sp_O31826_O31826 or sp_P23971_P23971 or sp_P94547_P94547 or sp_P96575_P96575 or sp_P94584_P94584. KEGG R04954; MetaNetX MNXR94887.
- H+ + NADH + (2E)-Hexenoyl-[acp] -> NAD + Hexanoyl-ACP in the cytosol. Hexanoyl-[acyl-carrier protein]:malonyl-CoA C-acyltransferase(decarboxylating, oxoacyl- and enoyl-reducing) (EC 2.3.1.86), encoded by sp_O07610_O07610 or sp_O31826_O31826 or sp_P23971_P23971 or sp_P94547_P94547 or sp_P96575_P96575 or sp_P54616_P54616. KEGG R04955; MetaNetX MNXR109246.
- H+ + Hexanoyl-ACP + Malonyl-acyl-carrierprotein- -> CO2 + 3-oxooctanoyl-acp + ACP in the cytosol. hexanoyl-[acyl-carrier protein]:malonyl-[acyl-carrier-protein] C-acyltransferase (decarboxylating) (EC 2.3.1.180), encoded by sp_O07610_O07610 or sp_O31826_O31826 or sp_P23971_P23971 or sp_P94547_P94547 or sp_P96575_P96575 or sp_O07600_O07600 or sp_O34340_O34340 or sp_O34746_O34746. KEGG R04957; MetaNetX MNXR109248.
- NADP + (R)-3-Hydroxyoctanoyl-[acyl-carrier protein] <-> H+ + NADPH + 3-oxooctanoyl-acp in the cytosol. (3R)-3-Hydroxyoctanoyl-[acyl-carrier-protein]:NADP+ oxidoreductase (EC 2.3.1.86), encoded by sp_O07610_O07610 or sp_O31826_O31826 or sp_P23971_P23971 or sp_P94547_P94547 or sp_P96575_P96575 or sp_P51831_P51831. KEGG R04536; MetaNetX MNXR94953.
- R-3-hydroxypalmitoyl-acyl-carrierprotein- <-> H2O + (2E)-Hexadecenoyl-[acp] in the cytosol. (3R)-3-Hydroxypalmitoyl-[acyl-carrier-protein] hydro-lyase (EC 2.3.1.86), encoded by sp_O07610_O07610 or sp_O31826_O31826 or sp_P23971_P23971 or sp_P94547_P94547 or sp_P96575_P96575 or sp_P94584_P94584. KEGG R04544; MetaNetX MNXR94881.
- H+ + NADH + (2E)-Hexadecenoyl-[acp] -> NAD + hexadecanoyl-acp in the cytosol. Hexadecanoyl-[acyl-carrier protein]:malonyl-CoA C-acyltransferase(decarboxylating, oxoacyl- and enoyl-reducing) (EC 2.3.1.86), encoded by sp_O07610_O07610 or sp_O31826_O31826 or sp_P23971_P23971 or sp_P94547_P94547 or sp_P96575_P96575 or sp_P54616_P54616. KEGG R04969; MetaNetX MNXR109258.
- H+ + NADH + (2E)-Hexadecenoyl-[acp] -> NAD + Palmitoyl-ACP in the cytosol. trans hexadecenoyl-[acp] reductase (EC 1.3.1.9), encoded by sp_P54616_P54616.
- H+ + Malonyl-acyl-carrierprotein- + Palmitoyl-ACP -> CO2 + ACP + 3-Oxooctadecanoyl-[acyl-carrier protein] in the cytosol. 3-oxoacyl-[acyl-carrier-protein] synthase (n-C18:0) (EC 2.3.1.179, 2.3.1.41), encoded by sp_O34340_O34340.
- H+ + NADPH + 3-Oxooctadecanoyl-[acyl-carrier protein] <-> NADP + R-3-Hydroxyoctadecanoyl-acyl-carrierprotein- in the cytosol. 3-oxoacyl-[acyl-carrier-protein] reductase (n-C18:0) (EC 1.1.1.100), encoded by sp_P51831_P51831.
- R-3-Hydroxyoctadecanoyl-acyl-carrierprotein- -> H2O + trans-octadec-2-enoyl-[acyl-carrier protein] in the cytosol. 3-hydroxyacyl-[acyl-carrier-protein] dehydratase (n-C18:0) (EC 4.2.1.59, 4.2.1.58, 4.2.1.60, 4.2.1.61), encoded by sp_P94584_P94584. KEGG R07764; MetaNetX MNXR94883.
- (R)-3-Hydroxyoctanoyl-[acyl-carrier protein] -> H2O + (2E)-Octenoyl-[acp] in the cytosol. (3R)-3-Hydroxybutanoyl-[acyl-carrier-protein] hydro-lyase (EC 2.3.1.86), encoded by sp_O07610_O07610 or sp_O31826_O31826 or sp_P23971_P23971 or sp_P94547_P94547 or sp_P96575_P96575 or sp_P94584_P94584. KEGG R04537; MetaNetX MNXR94888.
- H+ + NADH + (2E)-Octenoyl-[acp] -> NAD + Octanoyl-ACP in the cytosol. Octanoyl-[acyl-carrier protein]:malonyl-CoA C-acyltransferase(decarboxylating, oxoacyl- and enoyl-reducing) (EC 2.3.1.86), encoded by sp_O07610_O07610 or sp_O31826_O31826 or sp_P23971_P23971 or sp_P94547_P94547 or sp_P96575_P96575 or sp_P54616_P54616. KEGG R04958; MetaNetX MNXR109249.
- H+ + Octanoyl-ACP + Malonyl-acyl-carrierprotein- -> CO2 + 3-oxodecanoyl-acp + ACP in the cytosol. Octanoyl-[acyl-carrier protein]:malonyl-[acyl-carrier-protein] C-acyltransferase (decarboxylating) (EC 2.3.1.180), encoded by sp_O07610_O07610 or sp_O31826_O31826 or sp_P23971_P23971 or sp_P94547_P94547 or sp_P96575_P96575 or sp_O07600_O07600 or sp_O34340_O34340 or sp_O34746_O34746. KEGG R04960; MetaNetX MNXR109251.
- H+ + NADPH + 3-oxodecanoyl-acp -> NADP + (R)-3-Hydroxydecanoyl-[acyl-carrier protein] in the cytosol. (3R)-3-Hydroxydecanoyl-[acyl-carrier-protein]:NADP+ oxidoreductase (EC 2.3.1.86), encoded by sp_O07610_O07610 or sp_O31826_O31826 or sp_P23971_P23971 or sp_P94547_P94547 or sp_P96575_P96575 or sp_P51831_P51831. KEGG R04534; MetaNetX MNXR94941.
- (R)-3-Hydroxydecanoyl-[acyl-carrier protein] <-> H2O + (2E)-Decenoyl-[acp] in the cytosol. (3R)-3-Hydroxybutanoyl-[acyl-carrier-protein] hydro-lyase (EC 2.3.1.86), encoded by sp_O07610_O07610 or sp_O31826_O31826 or sp_P23971_P23971 or sp_P94547_P94547 or sp_P96575_P96575 or sp_P94584_P94584. KEGG R04535; MetaNetX MNXR94876.
- H+ + NADH + (2E)-Decenoyl-[acp] -> NAD + Decanoyl-ACP in the cytosol. Decanoyl-[acyl-carrier protein]:malonyl-CoA C-acyltransferase(decarboxylating, oxoacyl- and enoyl-reducing) (EC 2.3.1.86), encoded by sp_O07610_O07610 or sp_O31826_O31826 or sp_P23971_P23971 or sp_P94547_P94547 or sp_P96575_P96575 or sp_P54616_P54616. KEGG R04961; MetaNetX MNXR109252.
- H+ + Decanoyl-ACP + Malonyl-acyl-carrierprotein- -> CO2 + 3-oxododecanoyl-acp + ACP in the cytosol. Decanoyl-[acyl-carrier protein]:malonyl-[acyl-carrier-protein] C-acyltransferase (decarboxylating) (EC 2.3.1.180), encoded by sp_O07610_O07610 or sp_O31826_O31826 or sp_P23971_P23971 or sp_P94547_P94547 or sp_P96575_P96575 or sp_O07600_O07600 or sp_O34340_O34340 or sp_O34746_O34746. KEGG R04963; MetaNetX MNXR109254.
- NADP + D-3-Hydroxydodecanoyl-[acp] <-> H+ + NADPH + 3-oxododecanoyl-acp in the cytosol. (3R)-3-Hydroxydodecanoyl-[acyl-carrier-protein]:NADP+ oxidoreductase (EC 2.3.1.86), encoded by sp_O07610_O07610 or sp_O31826_O31826 or sp_P23971_P23971 or sp_P94547_P94547 or sp_P96575_P96575 or sp_P51831_P51831. KEGG R04964; MetaNetX MNXR94942.
- HMA <-> H2O + (2E)-Tetradecenoyl-[acp] in the cytosol. (3R)-3-Hydroxypalmitoyl-[acyl-carrier-protein] hydro-lyase (EC 2.3.1.86), encoded by sp_O07610_O07610 or sp_O31826_O31826 or sp_P23971_P23971 or sp_P94547_P94547 or sp_P96575_P96575 or sp_P94584_P94584. KEGG R04568; MetaNetX MNXR94879.
- H+ + NADH + (2E)-Tetradecenoyl-[acp] -> NAD + Myristoyl-ACP in the cytosol. Tetradecanoyl-[acyl-carrier protein]:malonyl-CoA C-acyltransferase(decarboxylating, oxoacyl- and enoyl-reducing) (EC 2.3.1.86), encoded by sp_O07610_O07610 or sp_O31826_O31826 or sp_P23971_P23971 or sp_P94547_P94547 or sp_P96575_P96575 or sp_P54616_P54616. KEGG R04966; MetaNetX MNXR109255.
- H+ + Myristoyl-ACP + Malonyl-acyl-carrierprotein- -> CO2 + 3-oxohexadecanoyl-acp + ACP in the cytosol. Tetradecanoyl-[acyl-carrier protein]:malonyl-[acyl-carrier-protein] C-acyltransferase (decarboxylating) (EC 2.3.1.180), encoded by sp_O07610_O07610 or sp_O31826_O31826 or sp_P23971_P23971 or sp_P94547_P94547 or sp_P96575_P96575 or sp_O07600_O07600 or sp_O34340_O34340 or sp_O34746_O34746. KEGG R04968; MetaNetX MNXR109257.
- NADP + R-3-hydroxypalmitoyl-acyl-carrierprotein- <-> H+ + NADPH + 3-oxohexadecanoyl-acp in the cytosol. (3R)-3-Hydroxypalmitoyl-[acyl-carrier-protein]:NADP+ oxidoreductase (EC 2.3.1.86), encoded by sp_O07610_O07610 or sp_O31826_O31826 or sp_P23971_P23971 or sp_P94547_P94547 or sp_P96575_P96575 or sp_P51831_P51831. KEGG R04543; MetaNetX MNXR94946.
- H+ + NADH + trans-2,3-Dehydroacyl-[acyl-carrier protein] -> NAD + Acyl-[acyl-carrier protein] in the cytosol. acyl-[acyl-carrier-protein]:NAD+ oxidoreductase (EC 1.3.1.9), encoded by sp_P54616_P54616. KEGG R01403; MetaNetX MNXR106970.
- R-3-hydroxypalmitoyl-acyl-carrierprotein- <-> H2O + 2-Hexadecenoyl-[acyl-carrier protein] in the cytosol. (3R)-3-Hydroxypalmitoyl-[acyl-carrier protein] hydro-lyase (EC 4.2.1.59, 4.2.1.58, 4.2.1.60, 4.2.1.61), encoded by sp_P94584_P94584.
- H+ + NADH + (2E)-Octadecenoyl-[acp] -> NAD + Stearoyl-[acyl-carrier protein] in the cytosol. rxn07579 (EC 1.3.1.9), encoded by sp_P54616_P54616. KEGG R07765; MetaNetX MNXR111353.
- H+ + Malonyl-acyl-carrierprotein- + cis-dec-3-enoyl-[acyl-carrier protein] -> CO2 + ACP + 3-oxo-cis-dodec-5-enoyl-[acyl-carrier protein] in the cytosol. 3-oxoacyl-[acyl-carrier-protein] synthase (n-C12:1) (EC 2.3.1.179, 2.3.1.41), encoded by sp_O34340_O34340.
- H+ + NADPH + 3-oxo-cis-dodec-5-enoyl-[acyl-carrier protein] <-> NADP + (R)-3-hydroxy-cis-dodec-5-enoyl-[acyl-carrier protein] in the cytosol. 3-oxoacyl-[acyl-carrier-protein] reductase (n-C12:1) (EC 1.1.1.100), encoded by sp_P51831_P51831.
- (R)-3-hydroxy-cis-dodec-5-enoyl-[acyl-carrier protein] -> H2O + trans-3-cis-5-dodecenoyl-[acyl-carrier protein] in the cytosol. 3-hydroxyacyl-[acyl-carrier-protein] dehydratase (n-C12:1) (EC 4.2.1.59, 4.2.1.58, 4.2.1.60, 4.2.1.61), encoded by sp_P94584_P94584.
- H+ + NADH + trans-3-cis-5-dodecenoyl-[acyl-carrier protein] <-> NAD + cis-dodec-5-enoyl-[acyl-carrier protein] in the cytosol. enoyl-[acyl-carrier-protein] reductase (NADH) (n-C12:1) (EC 1.3.1.9), encoded by sp_P54616_P54616.
- H+ + Malonyl-acyl-carrierprotein- + cis-dodec-5-enoyl-[acyl-carrier protein] -> CO2 + ACP + 3-oxo-cis-myristol-7-eoyl-[acyl-carrier protein] in the cytosol. 3-oxoacyl-[acyl-carrier-protein] synthase (n-C14:1) (EC 2.3.1.179, 2.3.1.41), encoded by sp_O34340_O34340.
- H+ + NADPH + 3-oxo-cis-myristol-7-eoyl-[acyl-carrier protein] <-> NADP + (R)-3-hydroxy-cis-myristol-7-eoyl-[acyl-carrier protein] in the cytosol. 3-oxoacyl-[acyl-carrier-protein] reductase (n-C14:1) (EC 1.1.1.100), encoded by sp_P51831_P51831.
- (R)-3-hydroxy-cis-myristol-7-eoyl-[acyl-carrier protein] -> H2O + trans-3-cis-7-myristoleoyl-[acyl-carrier protein] in the cytosol. 3-hydroxyacyl-[acyl-carrier-protein] dehydratase (n-C14:1) (EC 4.2.1.59, 4.2.1.58, 4.2.1.60, 4.2.1.61), encoded by sp_P94584_P94584.
- H+ + NADH + trans-3-cis-7-myristoleoyl-[acyl-carrier protein] <-> NAD + Tetradecenoyl-ACP in the cytosol. enoyl-[acyl-carrier-protein] reductase (NADH) (n-C14:1) (EC 1.3.1.9), encoded by sp_P54616_P54616.
- H+ + Malonyl-acyl-carrierprotein- + Tetradecenoyl-ACP -> CO2 + ACP + 3-oxo-cis-palm-9-eoyl-[acyl-carrier protein] in the cytosol. 3-oxoacyl-[acyl-carrier-protein] synthase (n-C16:1) (EC 2.3.1.179, 2.3.1.41), encoded by sp_O34340_O34340.
- H+ + NADPH + 3-oxo-cis-palm-9-eoyl-[acyl-carrier protein] <-> NADP + (R)-3-hydroxy-cis-palm-9-eoyl-[acyl-carrier protein] in the cytosol. 3-oxoacyl-[acyl-carrier-protein] reductase (n-C16:1) (EC 1.1.1.100), encoded by sp_P51831_P51831.
- (R)-3-hydroxy-cis-palm-9-eoyl-[acyl-carrier protein] -> H2O + trans-3-cis-9-palmitoleoyl-[acyl-carrier protein] in the cytosol. 3-hydroxyacyl-[acyl-carrier-protein] dehydratase (n-C16:1) (EC 4.2.1.59, 4.2.1.58, 4.2.1.60, 4.2.1.61), encoded by sp_P94584_P94584.
- H+ + NADH + trans-3-cis-9-palmitoleoyl-[acyl-carrier protein] <-> NAD + Hexadecenoyl-ACP in the cytosol. enoyl-[acyl-carrier-protein] reductase (NADH) (n-C16:1) (EC 1.3.1.9), encoded by sp_P54616_P54616.
- H+ + Malonyl-acyl-carrierprotein- + Hexadecenoyl-ACP -> CO2 + ACP + 3-oxo-cis-vacc-11-enoyl-[acyl-carrier protein] in the cytosol. 3-oxoacyl-[acyl-carrier-protein] synthase (n-C18:1) (EC 2.3.1.179, 2.3.1.41), encoded by sp_O34340_O34340.
- H+ + NADPH + 3-oxo-cis-vacc-11-enoyl-[acyl-carrier protein] <-> NADP + (R)-3-hydroxy-cis-vacc-11-enoyl-[acyl-carrier protein] in the cytosol. 3-oxoacyl-[acyl-carrier-protein] reductase (n-C18:1) (EC 1.1.1.100), encoded by sp_P51831_P51831.
- (R)-3-hydroxy-cis-vacc-11-enoyl-[acyl-carrier protein] -> H2O + trans-3-cis-11-vacceoyl-[acyl-carrier protein] in the cytosol. 3-hydroxyacyl-[acyl-carrier-protein] dehydratase (n-C18:1) (EC 4.2.1.59, 4.2.1.58, 4.2.1.60, 4.2.1.61), encoded by sp_P94584_P94584.
- H+ + NADH + trans-3-cis-11-vacceoyl-[acyl-carrier protein] <-> NAD + Octadecenoyl-ACP in the cytosol. enoyl-[acyl-carrier-protein] reductase (NADH) (n-C18:1) (EC 1.3.1.9), encoded by sp_P54616_P54616.
- H+ + Acetyl-CoA + Malonyl-acyl-carrierprotein- -> CO2 + CoA + Acetoacetyl-ACP in the cytosol. beta-ketoacyl-ACP synthase (2) (EC 2.3.1.180), encoded by sp_O07600_O07600 or sp_O34746_O34746. KEGG R10707; MetaNetX MNXR100913.
- 12 H+ + 8 NADPH + 4 Malonyl-acyl-carrierprotein- + Iso-C6:0 ACP -> 4 H2O + 4 CO2 + 8 NADP + 4 ACP + Iso-C14:0 ACP in the cytosol. b-ketoacyl synthetase (Iso-C14:0) (EC 2.3.1.179, 2.3.1.41), encoded by sp_O34340_O34340.
- 12 H+ + 8 NADPH + 4 Malonyl-acyl-carrierprotein- + Iso-C7:0 ACP -> 4 H2O + 4 CO2 + 8 NADP + 4 ACP + iso-C15:0 ACP in the cytosol. b-ketoacyl synthetase (Iso-C15:0) (EC 2.3.1.179, 2.3.1.41), encoded by sp_O34340_O34340.
- 15 H+ + 10 NADPH + 5 Malonyl-acyl-carrierprotein- + Fatty Acid (n-C5:0 ACP) -> 5 H2O + 5 CO2 + 10 NADP + 5 ACP + pentadecanoyl-ACP (n-C15:0ACP) in the cytosol. b-ketoacyl synthetase (C15:0) (EC 2.3.1.179, 2.3.1.41), encoded by sp_O34340_O34340.
- 15 H+ + 10 NADPH + 5 Malonyl-acyl-carrierprotein- + Iso-C6:0 ACP -> 5 H2O + 5 CO2 + 10 NADP + 5 ACP + Iso-C16:0 ACP in the cytosol. b-ketoacyl synthetase (Iso-C16:0) (EC 2.3.1.179, 2.3.1.41), encoded by sp_O34340_O34340.
- 18 H+ + 12 NADPH + 6 Malonyl-acyl-carrierprotein- + Fatty Acid (n-C5:0 ACP) -> 6 H2O + 6 CO2 + 12 NADP + 6 ACP + heptadecanoyl-ACP (n-C17:0ACP) in the cytosol. b-ketoacyl synthetase (C17:0) (EC 2.3.1.179, 2.3.1.41), encoded by sp_O34340_O34340.

Genes: sp_O07610_O07610, sp_O31826_O31826, sp_P23971_P23971, sp_P94547_P94547, sp_P96575_P96575, sp_P54616_P54616, sp_P94584_P94584, sp_P51831_P51831, sp_O07600_O07600, sp_O34340_O34340, sp_O34746_O34746, sp_O31782_O31782, sp_O31827_O31827, sp_P40806_P40806, sp_Q08787_Q08787, sp_P27206_P27206, sp_P39845_P39845, sp_P39846_P39846, sp_P39847_P39847, sp_P45745_P45745, sp_P94459_P94459, sp_Q04747_Q04747